A KEGG organism pathway
Organism: Glutamicibacter sp. M10 (Prokaryotes > Bacteria > Actinomycetota > Glutamicibacter)
The steps and any description are KEGG's general ones. This genome's genes are matched to them by orthology.
Only part of this genome's gene assignments is listed here.

## Reactions
* Acetyl-[acyl-carrier protein] + Malonyl-[acyl-carrier protein] => Acetoacetyl-[acp]. Acetyl-[acyl-carrier protein] + Malonyl-[acyl-carrier protein] <=> Acetoacetyl-[acp] + CO2 + Acyl-carrier protein (R04355, EC 2.3.1.179). Catalysed by 3-oxoacyl-[acyl-carrier-protein] synthase II: fabF (N6V40_12440).
* Butyryl-[acp] + Malonyl-[acyl-carrier protein] => 3-Oxohexanoyl-[acp]. Butyryl-[acp] + Malonyl-[acyl-carrier protein] <=> 3-Oxohexanoyl-[acp] + CO2 + Acyl-carrier protein (R04952, EC 2.3.1.179). Catalysed by 3-oxoacyl-[acyl-carrier-protein] synthase II: fabF.
* Hexanoyl-[acp] + Malonyl-[acyl-carrier protein] => 3-Oxooctanoyl-[acp]. Hexanoyl-[acp] + Malonyl-[acyl-carrier protein] <=> 3-Oxooctanoyl-[acp] + CO2 + Acyl-carrier protein (R04957, EC 2.3.1.179). Catalysed by 3-oxoacyl-[acyl-carrier-protein] synthase II: fabF.
* Octanoyl-[acp] + Malonyl-[acyl-carrier protein] => 3-Oxodecanoyl-[acp]. Octanoyl-[acp] + Malonyl-[acyl-carrier protein] <=> 3-Oxodecanoyl-[acp] + CO2 + Acyl-carrier protein (R04960, EC 2.3.1.179). Catalysed by 3-oxoacyl-[acyl-carrier-protein] synthase II: fabF.
* Decanoyl-[acp] + Malonyl-[acyl-carrier protein] => 3-Oxododecanoyl-[acp]. Decanoyl-[acp] + Malonyl-[acyl-carrier protein] <=> 3-Oxododecanoyl-[acp] + CO2 + Acyl-carrier protein (R04963, EC 2.3.1.179). Catalysed by 3-oxoacyl-[acyl-carrier-protein] synthase II: fabF.
* Dodecanoyl-[acyl-carrier protein] + Malonyl-[acyl-carrier protein] => 3-Oxotetradecanoyl-[acp]. Dodecanoyl-[acyl-carrier protein] + Malonyl-[acyl-carrier protein] <=> 3-Oxotetradecanoyl-[acp] + CO2 + Acyl-carrier protein (R04726, EC 2.3.1.179). Catalysed by 3-oxoacyl-[acyl-carrier-protein] synthase II: fabF.
* Tetradecanoyl-[acp] + Malonyl-[acyl-carrier protein] => 3-Oxohexadecanoyl-[acp]. Tetradecanoyl-[acp] + Malonyl-[acyl-carrier protein] <=> 3-Oxohexadecanoyl-[acp] + CO2 + Acyl-carrier protein (R04968, EC 2.3.1.179). Catalysed by 3-oxoacyl-[acyl-carrier-protein] synthase II: fabF.
* Palmitoyl-CoA => trans-Hexadec-2-enoyl-CoA. Palmitoyl-CoA + FAD <=> trans-Hexadec-2-enoyl-CoA + FADH2 (R01279, EC 1.3.3.6). Catalysed by acyl-CoA oxidase: N6V40_12025.
* Tetradecanoyl-CoA => trans-Tetradec-2-enoyl-CoA. Tetradecanoyl-CoA + FAD <=> trans-Tetradec-2-enoyl-CoA + FADH2 (R03990, EC 1.3.3.6). Catalysed by acyl-CoA oxidase: N6V40_12025.
* Lauroyl-CoA => 2-trans-Dodecenoyl-CoA. Lauroyl-CoA + FAD <=> 2-trans-Dodecenoyl-CoA + FADH2 (R03857, EC 1.3.3.6). Catalysed by acyl-CoA oxidase: N6V40_12025.
* Decanoyl-CoA => trans-Dec-2-enoyl-CoA. Decanoyl-CoA + FAD <=> trans-Dec-2-enoyl-CoA + FADH2 (R04754, EC 1.3.3.6). Catalysed by acyl-CoA oxidase: N6V40_12025.
* Octanoyl-CoA => trans-Oct-2-enoyl-CoA. Octanoyl-CoA + FAD <=> trans-Oct-2-enoyl-CoA + FADH2 (R03777, EC 1.3.3.6). Catalysed by acyl-CoA oxidase: N6V40_12025.
* Hexanoyl-CoA => trans-Hex-2-enoyl-CoA. Hexanoyl-CoA + FAD <=> trans-Hex-2-enoyl-CoA + FADH2 (R04751, EC 1.3.3.6). Catalysed by acyl-CoA oxidase: N6V40_12025.
* 3-Oxohexanoyl-CoA <=> Butanoyl-CoA + Acetyl-CoA. Acetyl-CoA + Butanoyl-CoA <=> CoA + 3-Oxohexanoyl-CoA (R01177, EC 2.3.1.9). Catalysed by acetyl-CoA C-acetyltransferase: N6V40_05265.
* Butanoyl-CoA <=> Crotonoyl-CoA. Butanoyl-CoA + FAD <=> FADH2 + Crotonoyl-CoA (R01175, EC 1.3.3.6). Catalysed by acyl-CoA oxidase: N6V40_12025.
* Acetoacetyl-CoA <=> Acetyl-CoA. 2 Acetyl-CoA <=> CoA + Acetoacetyl-CoA (R00238, EC 2.3.1.9). Catalysed by acetyl-CoA C-acetyltransferase: N6V40_05265.
* (6Z,9Z,12Z,15Z,18Z,21Z)-Tetracosahexaenoyl-CoA => (2E,6Z,9Z,12Z,15Z,18Z,21Z)-Tetracosaheptaenoyl-CoA. (6Z,9Z,12Z,15Z,18Z,21Z)-Tetracosahexaenoyl-CoA + Oxygen <=> (2E,6Z,9Z,12Z,15Z,18Z,21Z)-Tetracosaheptaenoyl-CoA + Hydrogen peroxide (R07934, EC 1.3.3.6). Catalysed by acyl-CoA oxidase: N6V40_12025.
* (6Z,9Z,12Z,15Z,18Z)-Tetracosapentaenoyl-CoA => (2E,6Z,9Z,12Z,15Z,18Z)-Tetracosahexaenoyl-CoA. (6Z,9Z,12Z,15Z,18Z)-Tetracosapentaenoyl-CoA + Oxygen <=> (2E,6Z,9Z,12Z,15Z,18Z)-Tetracosahexaenoyl-CoA + Hydrogen peroxide (R07950, EC 1.3.3.6). Catalysed by acyl-CoA oxidase: N6V40_12025.
* Hexadecanoic acid => Palmitoyl-CoA. ATP + Hexadecanoic acid + CoA <=> AMP + Palmitoyl-CoA + Diphosphate (R01280, EC 6.2.1.3). Catalysed by long-chain-fatty-acid---CoA ligase: N6V40_05315.
* Hexadecanoyl-[acp] => 3-Oxostearoyl-[acp]. Hexadecanoyl-[acp] + Malonyl-[acyl-carrier protein] <=> 3-Oxostearoyl-[acp] + Acyl-carrier protein + CO2 (R07762, EC 2.3.1.179). Catalysed by 3-oxoacyl-[acyl-carrier-protein] synthase II: fabF.

This pathway is Fatty acid metabolism - Glutamicibacter sp. M10.
KEGG pathway glm01212
Class: Pathway map

## Modules complete in this genome
* beta-Oxidation, acyl-CoA synthesis (M00086)
